# Cardiolipin Biosynthesis CL(18:2(9Z,12Z)/22:5(7Z,10Z,13Z,16Z,19Z)/20:4(5Z,8Z,11Z,14Z)/18:1(9Z)) (SMP0218789)

Organism: Homo sapiens
Category: Metabolite Pathway / Metabolic

## Description
Cardiolipin (CL) is an important component of the inner mitochondrial membrane where it constitutes about 20% of the total lipid composition. It is essential for the optimal function of numerous enzymes that are involved in mitochondrial energy metabolism (Wikipedia). Cardiolipin biosynthesis occurs mainly in the mitochondria, but there also exists an alternative synthesis route for CDP-diacylglycerol that takes place in the endoplasmic reticulum. This second route may supplement this pathway. All membrane-localized enzymes are coloured dark green in the image. First, dihydroxyacetone phosphate (or glycerone phosphate) from glycolysis is used by the cytosolic enzyme glycerol-3-phosphate dehydrogenase [NAD(+)] to synthesize sn-glycerol 3-phosphate. Second, the mitochondrial outer membrane enzyme glycerol-3-phosphate acyltransferase esterifies an acyl-group to the sn-1 position of sn-glycerol 3-phosphate to form 1-acyl-sn-glycerol 3-phosphate (lysophosphatidic acid or LPA). Third, the enzyme 1-acyl-sn-glycerol-3-phosphate acyltransferase converts LPA into phosphatidic acid (PA or 1,2-diacyl-sn-glycerol 3-phosphate) by esterifying an acyl-group to the sn-2 position of the glycerol backbone. PA is then transferred to the inner mitochondrial membrane to continue cardiolipin synthesis. Fourth, magnesium-dependent phosphatidate cytidylyltransferase catalyzes the conversion of PA into CDP-diacylglycerol. Fifth, CDP-diacylglycerol--glycerol-3-phosphate 3-phosphatidyltransferase synthesizes phosphatidylglycerophosphate (PGP). Sixth, phosphatidylglycerophosphatase and protein-tyrosine phosphatase dephosphorylates PGP to form phosphatidylglycerol (PG). Last, cardiolipin synthase catalyzes the synthesis of cardiolipin by transferring a phosphatidyl group from a second CDP-diacylglycerol to PG. It requires a divalent metal cation cofactor.

## References
PMID 16678169, PMID 21173190, PMID 22409430, PMID 16460752, PMID 24549054, PMID 7772607, PMID 14702039, PMID 17974005